One subsystem of Model Exported from COBRA Toolbox (emilpaulitz/PCM), a genome-scale metabolic model of an organism or community that the file does not name: 17 reactions and 1 gene.

1. 15-cis-phytoene:plastoquinone oxidoreductase, EC 1.3.5.5
   NAD+ + all-trans-Phytoene <-> NADH + H+, proton + all-trans-Phytofluene  (chloroplast)
   Genes: lcl_LVLJ01001637.1_prot_OAE28876.1_5455

2. 15-cis-phytoene:acceptor oxidoreductase, EC 1.3.5.5, 1.3.99.30
   NAD+ + all-trans-Phytofluene <-> NADH + H+, proton + all-trans-zeta-Carotene  (chloroplast)
   Genes: lcl_LVLJ01001637.1_prot_OAE28876.1_5455

3. zeta-Carotene, hydrogen-donor:oxygen oxidoreductase, EC 1.3.5.6, 1.3.99.30
   NADH + O2, oxygen + H+, proton + all-trans-zeta-Carotene <-> 2 H2O, water + NAD+ + all-trans-Neurosporene  (chloroplast)

4. Neurosporene, hydrogen-donor:oxygen oxidoreductase, EC 1.3.5.6, 1.3.99.30
   NADH + O2, oxygen + H+, proton + all-trans-Neurosporene <-> 2 H2O, water + NAD+ + Lycopene  (chloroplast)

5. alpha-carotene,reduced ferredoxin [iron-sulfur] cluster:oxygen 3-oxidoreductase, EC 1.14.15.24
   O2, oxygen + 2 H+, proton + 2 Reduced ferredoxin + alpha-Carotene <-> H2O, water + 2 Oxidized ferredoxin + Zeinoxanthin  (chloroplast)

6. zeinoxanthin,[reduced NADPH---hemoprotein reductase]:oxygen oxidoreductase (3-hydroxylating), EC 1.14.14.158
   O2, oxygen + H+, proton + [Reduced NADPH---hemoprotein reductase] + Zeinoxanthin <-> H2O, water + [Oxidized NADPH---hemoprotein reductase] + Lutein  (chloroplast)

7. cytochrome P-450 reductase, EC 1.6.2.4
   NADPH + [Oxidized NADPH---hemoprotein reductase] <-> NADP+ + [Reduced NADPH---hemoprotein reductase]  (chloroplast)
   Note: Probably in the ER; noother way to reduce this compound was found

8. carotenoid beta-end group lyase (decyclizing), EC 5.5.1.19
   Lycopene -> gamma-carotene  (chloroplast)

9. carotenoid beta-end group lyase (decyclizing), EC 5.5.1.19
   gamma-carotene -> beta-Carotene  (chloroplast)

10. beta-carotene,reduced ferredoxin [iron-sulfur] cluster:oxygen 3-oxidoreductase, EC 1.14.15.24
   2 O2, oxygen + 4 H+, proton + 4 Reduced ferredoxin + beta-Carotene -> 2 H2O, water + 4 Oxidized ferredoxin + Zeaxanthin  (chloroplast)

11. zeaxanthin,NADH:oxygen oxidoreductase, EC 1.14.15.21
   O2, oxygen + 2 H+, proton + 2 Reduced ferredoxin + Zeaxanthin -> H2O, water + 2 Oxidized ferredoxin + Antheraxanthin  (chloroplast)

12. zeaxanthin,NADH:oxygen oxidoreductase, EC 1.14.15.21
   O2, oxygen + 2 H+, proton + 2 Reduced ferredoxin + Antheraxanthin -> H2O, water + 2 Oxidized ferredoxin + Violaxanthin  (chloroplast)

13. carotenoid psi-end group lyase (decyclizing); 5.5.1.18
   Lycopene -> delta-Carotene  (chloroplast)

14. carotenoid beta-end group lyase (decyclizing); 5.5.1.19
   delta-Carotene -> alpha-Carotene  (chloroplast)

15. 15-cis-phytoene:plastoquinone oxidoreductase, EC 1.3.5.5
   15-cis-Phytoene + 2 Plastoquinone-9 -> 2 Plastoquinol-9 + 9,15,9'-tricis-zeta-Carotene  (chloroplast)
   Genes: lcl_LVLJ01001637.1_prot_OAE28876.1_5455

16. 15-cis-phytoene:plastoquinone oxidoreductase, EC 1.3.5.5
   15-cis-Phytoene + Plastoquinone-9 -> Plastoquinol-9 + 15,9'-dicis-Phytofluene  (chloroplast)
   Genes: lcl_LVLJ01001637.1_prot_OAE28876.1_5455

17. 15,9'-dicis-phytofluene:plastoquinone oxidoreductase, EC 1.3.5.5
   Plastoquinone-9 + 15,9'-dicis-Phytofluene -> Plastoquinol-9 + 9,15,9'-tricis-zeta-Carotene  (chloroplast)
   Genes: lcl_LVLJ01001637.1_prot_OAE28876.1_5455

Subsystem: Carotenoid metabolism